Cardiolipin Biosynthesis CL(18:2(9Z,12Z)/16:0/16:0/22:5(4Z,7Z,10Z,13Z,16Z)) (PW300111)

Organism: Mus musculus
Category: Metabolic
Propagated by homology from PW218541

Reactions among these elements:
1. Cytidine triphosphate + PA(18:2(9Z,12Z)/16:0) => Pyrophosphate + CDP-DG(18:2(9Z,12Z)/16:0); catalyst: Phosphatidate cytidylyltransferase 2 (Cds2)
2. Dihydroxyacetone phosphate + NADH => Glycerol 3-phosphate + NAD; catalyst: Glycerol-3-phosphate dehydrogenase [NAD(+)], cytoplasmic (Gpd1)
3. CDP-DG(18:2(9Z,12Z)/16:0) + Glycerol 3-phosphate => PGP(18:2(9Z,12Z)/16:0) + Cytidine monophosphate; catalyst: CDP-diacylglycerol--glycerol-3-phosphate 3-phosphatidyltransferase, mitochondrial (Pgs1)
4. Linoleoyl-CoA + Glycerol 3-phosphate => Coenzyme A + LysoPA(18:2(9Z,12Z)/0:0); catalyst: Glycerol-3-phosphate acyltransferase (Gpam), glycerol-3-phosphate acyltransferase

Proteins:
Glycerol-3-phosphate dehydrogenase [NAD(+)], cytoplasmic (Gpd1, P13707); Glycerol-3-phosphate dehydrogenase [NAD(+)], cytoplasmic (Gpd1, Q5DTS5); 1-Acyl-sn-glycerol-3-phosphate acyltransferase epsilon (Agpat5, Q9D1E8); 1-acyl-sn-glycerol-3-phosphate acyltransferase epsilon (Agpat5, Q8CGN6); Phosphatidate cytidylyltransferase 2 (Cds2, Q99L43); Phosphatidate cytidylyltransferase 2 (Cds2, Q6NSU1); CDP-diacylglycerol--glycerol-3-phosphate 3-phosphatidyltransferase, mitochondrial (Pgs1, Q8BHF7); CDP-diacylglycerol--glycerol-3-phosphate 3-phosphatidyltransferase, mitochondrial (Pgs1, Q8R4R7); Phosphatidylglycerophosphatase and protein-tyrosine phosphatase 1 (Ptpmt1, Q66GT5); Phosphatidylglycerophosphatase and protein-tyrosine phosphatase 1 (Ptpmt1, Q9D622); Glycerol-3-phosphate acyltransferase; Cardiolipin synthase

Genes in the diagram:
Gpam, Crls1

Metabolites:
CDP-DG(16:0/22:5(4Z,7Z,10Z,13Z,16Z)); CDP-DG(18:2(9Z,12Z)/16:0); Coenzyme A; Cytidine monophosphate; Cytidine triphosphate; Dihydroxyacetone phosphate; Glycerol 3-phosphate; Hydrogen Ion; Linoleoyl-CoA; LysoPA(18:2(9Z,12Z)/0:0); NAD; NADH; PA(18:2(9Z,12Z)/16:0); PG(16:0/16:0); PGP(18:2(9Z,12Z)/16:0); Phosphate; Pyrophosphate; Water

Description:
Cardiolipin (CL) is an important component of the inner mitochondrial membrane where it constitutes about 20% of the total lipid composition. It is essential for the optimal function of numerous enzymes that are involved in mitochondrial energy metabolism (Wikipedia). Cardiolipin biosynthesis occurs mainly in the mitochondria, but there also exists an alternative synthesis route for CDP-diacylglycerol that takes place in the endoplasmic reticulum. This second route may supplement this pathway. All membrane-localized enzymes are coloured dark green in the image. First, dihydroxyacetone phosphate (or glycerone phosphate) from glycolysis is used by the cytosolic enzyme glycerol-3-phosphate dehydrogenase [NAD(+)] to synthesize sn-glycerol 3-phosphate. Second, the mitochondrial outer membrane enzyme glycerol-3-phosphate acyltransferase esterifies an acyl-group to the sn-1 position of sn-glycerol 3-phosphate to form 1-acyl-sn-glycerol 3-phosphate (lysophosphatidic acid or LPA). Third, the enzyme 1-acyl-sn-glycerol-3-phosphate acyltransferase converts LPA into phosphatidic acid (PA or 1,2-diacyl-sn-glycerol 3-phosphate) by esterifying an acyl-group to the sn-2 position of the glycerol backbone. PA is then transferred to the inner mitochondrial membrane to continue cardiolipin synthesis. Fourth, magnesium-dependent phosphatidate cytidylyltransferase catalyzes the conversion of PA into CDP-diacylglycerol. Fifth, CDP-diacylglycerol--glycerol-3-phosphate 3-phosphatidyltransferase synthesizes phosphatidylglycerophosphate (PGP). Sixth, phosphatidylglycerophosphatase and protein-tyrosine phosphatase dephosphorylates PGP to form phosphatidylglycerol (PG). Last, cardiolipin synthase catalyzes the synthesis of cardiolipin by transferring a phosphatidyl group from a second CDP-diacylglycerol to PG. It requires a divalent metal cation cofactor.